Cardiolipin Biosynthesis CL(12:0/i-15:0/16:0/i-18:0) (SMP0620823)

Organism: Rattus norvegicus
Category: Metabolite Pathway / Metabolic
Propagated by homology from SMP0193896

Description:
Cardiolipin (CL) is an important component of the inner mitochondrial membrane where it constitutes about 20% of the total lipid composition. It is essential for the optimal function of numerous enzymes that are involved in mitochondrial energy metabolism (Wikipedia). Cardiolipin biosynthesis occurs mainly in the mitochondria, but there also exists an alternative synthesis route for CDP-diacylglycerol that takes place in the endoplasmic reticulum. This second route may supplement this pathway. All membrane-localized enzymes are coloured dark green in the image. First, dihydroxyacetone phosphate (or glycerone phosphate) from glycolysis is used by the cytosolic enzyme glycerol-3-phosphate dehydrogenase [NAD(+)] to synthesize sn-glycerol 3-phosphate. Second, the mitochondrial outer membrane enzyme glycerol-3-phosphate acyltransferase esterifies an acyl-group to the sn-1 position of sn-glycerol 3-phosphate to form 1-acyl-sn-glycerol 3-phosphate (lysophosphatidic acid or LPA). Third, the enzyme 1-acyl-sn-glycerol-3-phosphate acyltransferase converts LPA into phosphatidic acid (PA or 1,2-diacyl-sn-glycerol 3-phosphate) by esterifying an acyl-group to the sn-2 position of the glycerol backbone. PA is then transferred to the inner mitochondrial membrane to continue cardiolipin synthesis. Fourth, magnesium-dependent phosphatidate cytidylyltransferase catalyzes the conversion of PA into CDP-diacylglycerol. Fifth, CDP-diacylglycerol--glycerol-3-phosphate 3-phosphatidyltransferase synthesizes phosphatidylglycerophosphate (PGP). Sixth, phosphatidylglycerophosphatase and protein-tyrosine phosphatase dephosphorylates PGP to form phosphatidylglycerol (PG). Last, cardiolipin synthase catalyzes the synthesis of cardiolipin by transferring a phosphatidyl group from a second CDP-diacylglycerol to PG. It requires a divalent metal cation cofactor.

References:
PMID 15057822, PMID 22673903, PMID 15489334, PMID 15632090